One subsystem of AGORA2 Escherichia coli 6 0172, a genome-scale metabolic model of Escherichia coli 6 0172, version 2.01: 18 reactions and 32 genes.

reaction | equation | compartment | EC | gene rule | PMID
2-Hydroxybutyrate:NAD+ Oxidoreductase | 2-Hydroxybutyrate + NAD+ ⇌ 2-Oxobutanoate + H+ + NADH | cytosol | 1.1.1.27 | BC30_RS03450 | -
2-Oxobutanoate formate lyase | 2-Oxobutanoate + CoA → Formate + Propanoyl-CoA | cytosol | 2.3.1.54 | (BC30_RS01570 or BC30_RS05840) or BC30_RS05840 | -
2-Methylcitrate Synthase | H2O + Oxaloacetate + Propanoyl-CoA → 2-methylcitrate(3-) + CoA + H+ | cytosol | 2.3.3.5 | (WP_001285914.1 or BC30_RS22205) or BC30_RS01295 | -
2-methylcitrate dehydratase | 2-methylcitrate(3-) → (Z)-but-2-ene-1,2,3-tricarboxylate + H2O | cytosol | 4.2.1.79 | BC30_RS22200 or WP_001275870.1 | -
2-methylisocitrate dehydratase | (Z)-but-2-ene-1,2,3-tricarboxylate + H2O → (2S,3R)-3-hydroxybutane-1,2,3-tricarboxylate | cytosol | 4.2.1.99 | - | -
methylisocitrate lyase | (2S,3R)-3-hydroxybutane-1,2,3-tricarboxylate ⇌ Pyruvate + Succinate | cytosol | 4.1.3.30 | WP_000052201.1 or BC30_RS22210 | -
Malonyl CoA pyruvate carboxytransferase | Malonyl-CoA + Pyruvate ⇌ Acetyl-CoA + Oxaloacetate | cytosol | - | BC30_RS00325 | -
S 2 Methyl 3 oxopropanoyl CoA pyruvate carboxyltransferase | (S)-methylmalonyl-CoA(5-) + Pyruvate ⇌ Oxaloacetate + Propanoyl-CoA | cytosol | - | BC30_RS00325 | -
Propanoyl-CoA:acetyl-CoA C-acyltransferase | choloyl-CoA(4-) + Propanoyl-CoA ⇌ 3alpha,7alpha,12alpha-trihydroxy-24-oxo-5beta-cholestan-26-oyl-CoA(4-) + CoA | cytosol | - | BC30_RS22160 or WP_001301800.1 | -
Phosphate acetyltransferase | phosphate + Propanoyl-CoA → CoA + Propanoyl phosphate | cytosol | 2.3.1.8 | BC30_RS10030 or WP_000086716.1 or WP_000582946.1 | -
Propionate kinase | ADP + Propanoyl phosphate ⇌ ATP + Propionate | cytosol | 2.7.2.1 | (WP_000095707.1 or BC30_RS05835 or BC30_RS10035) or (WP_001301837.1 or BC30_RS05835) or (WP_001301837.1 or BC30_RS05835) | -
Acetate Coenzyme A Ligase (ADP-Forming) | ATP + CoA + Propionate → ADP + phosphate + Propanoyl-CoA | cytosol | 6.2.1.13 | (WP_000010271.1 or BC30_RS22195) and (WP_000078217.1 or BC30_RS00985) | -
Acetyl Coenzyme A Synthase (Propionate) | ATP + CoA + Propionate → AMP + Propanoyl-CoA + Diphosphate | cytosol | 6.2.1.17 | BC30_RS22195 or WP_000010271.1 | -
3-Hydroxypropionate Dehydrogenase | 3-hydroxypropionate + NAD+ ⇌ H+ + 3-oxopropanoate + NADH | cytosol | 1.1.1.59 | BC30_RS14345 | -
3-Oxopropanoate:NADP+ oxidoreductase (decarboxylating, CoA-acetylating) | CoA + 3-oxopropanoate + NADP+ ⇌ H+ + Malonyl-CoA + NADPH | cytosol | - | BC30_RS04450 or WP_000799956.1 | -
Acetoacetyl Coenzyme A:Acetate Coa-Transferase | Acetoacetate + ATP + CoA → Acetoacetyl-CoA + AMP + Diphosphate | cytosol | 6.2.1.16 | (WP_000954308.1 or BC30_RS12840) and unknown gene | -
ATP:branched-chain-fatty-acid 1-phosphotransferase | ATP + H+ + Isobutyrate, 2-Methylpropanoate ⇌ 2-Methylpropanoyl phosphate + ADP | cytosol | - | WP_001290322.1 | -
Methylmalonyl-CoA mutase | Succinyl-CoA ⇌ (R)-methylmalonyl-CoA(5-) | cytosol | 5.4.99.2 | WP_000064252.1 or BC30_RS06800 | -

Genes: BC30_RS03450, BC30_RS14345, WP_000954308.1, BC30_RS12840, WP_000010271.1, BC30_RS22195, WP_000078217.1, BC30_RS00985, WP_001290322.1, BC30_RS00325, BC30_RS22200, WP_001275870.1, WP_000052201.1, BC30_RS22210, WP_001285914.1, BC30_RS22205, BC30_RS01295, WP_000064252.1, BC30_RS06800, BC30_RS04450, WP_000799956.1, BC30_RS01570, BC30_RS05840, WP_000095707.1, BC30_RS05835, BC30_RS10035, WP_001301837.1, BC30_RS22160, WP_001301800.1, BC30_RS10030, WP_000086716.1, WP_000582946.1

Subsystem: Propanoate metabolism